One subsystem of Clostridium tetani E88 (ModelSEED/ProjectNotebooks), a genome-scale metabolic model of Clostridium tetani E88: 24 reactions and 6 genes.
The model file names no subsystems; reactions are grouped by the subsystem or pathway that their identifiers have in BiGG, VMH, KEGG or MetaCyc, so a group may be only a fragment of its pathway.

- hexadecanoyl-acp + CoA <-> Palmitoyl-CoA + ACP in the cytosol. hexadecanoyl-ACP:[acyl-carrier-protein] transferase, encoded by peg_66.
- Malonyl-CoA + ACP <-> Malonyl-acyl-carrierprotein- + CoA in the cytosol. malonyl-ACP:[acyl-carrier-protein] transferase (EC 2.3.1.39, 2.3.1.85, 2.3.1.86), encoded by peg_66.
- H+ + Hexanoyl-ACP + Malonyl-acyl-carrierprotein- -> CO2 + 3-oxooctanoyl-acp + ACP in the cytosol. hexanoyl-[acyl-carrier protein]:malonyl-[acyl-carrier-protein] (EC 2.3.1.179, 2.3.1.180, 2.3.1.41), encoded by peg_68 and peg_64.
- (R)-3-Hydroxyoctanoyl-[acyl-carrier protein] + NADP <-> H+ + NADPH + 3-oxooctanoyl-acp in the cytosol. (3R)-3-Hydroxyoctanoyl-[acyl-carrier-protein]:NADP+ oxidoreductase (EC 1.1.1.100, 2.3.1.85, 2.3.1.86), encoded by peg_67 or peg_681.
- ACP + Acetyl-CoA <-> CoA + Acetyl-ACP in the cytosol. acetyl-CoA:[acyl-carrier-protein] S-acetyltransferase (EC 2.3.1.179, 2.3.1.180, 2.3.1.38), encoded by peg_68 and peg_64.
- H+ + Malonyl-acyl-carrierprotein- + Acetyl-ACP -> CO2 + Acetoacetyl-ACP + ACP in the cytosol. Acyl-[acyl-carrier-protein]:malonyl-[acyl-carrier-protein] (EC 2.3.1.179, 2.3.1.180, 2.3.1.41), encoded by peg_68 and peg_64.
- (R)-3-Hydroxybutanoyl-[acyl-carrier protein] + NADP <-> H+ + NADPH + Acetoacetyl-ACP in the cytosol. (3R)-3-Hydroxybutanoyl-[acyl-carrier protein]:NADP+ oxidoreductase (EC 1.1.1.100, 2.3.1.85, 2.3.1.86), encoded by peg_67 or peg_681.
- Octanoyl-ACP + H+ + Malonyl-acyl-carrierprotein- -> 3-oxodecanoyl-acp + CO2 + ACP in the cytosol. Octanoyl-[acyl-carrier protein]:malonyl-[acyl-carrier-protein] (EC 2.3.1.179, 2.3.1.180, 2.3.1.41), encoded by peg_68 and peg_64.
- NADP + (R)-3-Hydroxydecanoyl-[acyl-carrier protein] <-> H+ + 3-oxodecanoyl-acp + NADPH in the cytosol. (3R)-3-Hydroxydecanoyl-[acyl-carrier-protein]:NADP+ oxidoreductase (EC 1.1.1.100, 2.3.1.85, 2.3.1.86), encoded by peg_67 or peg_681.
- H+ + Malonyl-acyl-carrierprotein- + Myristoyl-ACP -> 3-oxohexadecanoyl-acp + CO2 + ACP in the cytosol. Tetradecanoyl-[acyl-carrier protein]:malonyl-[acyl-carrier-protein] (EC 2.3.1.179, 2.3.1.180, 2.3.1.41), encoded by peg_68 and peg_64.
- R-3-hydroxypalmitoyl-acyl-carrierprotein- + NADP <-> H+ + 3-oxohexadecanoyl-acp + NADPH in the cytosol. (3R)-3-Hydroxypalmitoyl-[acyl-carrier-protein]:NADP+ oxidoreductase (EC 1.1.1.100, 2.3.1.85, 2.3.1.86), encoded by peg_67 or peg_681.
- H+ + Malonyl-acyl-carrierprotein- + Dodecanoyl-ACP -> CO2 + ACP + 3-oxotetradecanoyl-acp in the cytosol. dodecanoyl-[acyl-carrier-protein]:malonyl-[acyl-carrier-protein] (EC 2.3.1.179, 2.3.1.180, 2.3.1.41), encoded by peg_68 and peg_64.
- HMA + NADP <-> H+ + NADPH + 3-oxotetradecanoyl-acp in the cytosol. (3R)-3-Hydroxytetradecanoyl-[acyl-carrier-protein]:NADP+ (EC 1.1.1.100, 2.3.1.85, 2.3.1.86), encoded by peg_67 or peg_681.
- H+ + Butyryl-ACP + Malonyl-acyl-carrierprotein- -> CO2 + 3-Oxohexanoyl-[acp] + ACP in the cytosol. butyryl-[acyl-carrier protein]:malonyl-[acyl-carrier-protein] (EC 2.3.1.179, 2.3.1.180, 2.3.1.41), encoded by peg_68 and peg_64.
- D-3-Hydroxyhexanoyl-[acp] + NADP <-> H+ + NADPH + 3-Oxohexanoyl-[acp] in the cytosol. (3R)-3-Hydroxyhexanoyl-[acyl-carrier-protein]:NADP+ oxidoreductase (EC 1.1.1.100, 2.3.1.85, 2.3.1.86), encoded by peg_67 or peg_681.
- H+ + Malonyl-acyl-carrierprotein- + Decanoyl-ACP -> 3-oxododecanoyl-acp + CO2 + ACP in the cytosol. Decanoyl-[acyl-carrier protein]:malonyl-[acyl-carrier-protein] (EC 2.3.1.179, 2.3.1.180, 2.3.1.41), encoded by peg_68 and peg_64.
- D-3-Hydroxydodecanoyl-[acp] + NADP <-> H+ + 3-oxododecanoyl-acp + NADPH in the cytosol. (3R)-3-Hydroxydodecanoyl-[acyl-carrier-protein]:NADP+ oxidoreductase (EC 1.1.1.100, 2.3.1.85, 2.3.1.86), encoded by peg_67 or peg_681.
- (R)-3-Hydroxybutanoyl-[acyl-carrier protein] <-> H2O + But-2-enoyl-[acyl-carrier protein] in the cytosol. (3R)-3-Hydroxybutanoyl-[acyl-carrier-protein] hydro-lyase (EC 4.2.1.58), encoded by peg_70.
- D-3-Hydroxydodecanoyl-[acp] <-> H2O + (2E)-Dodecenoyl-[acp] in the cytosol. (3R)-3-Hydroxybutanoyl-[acyl-carrier-protein] hydro-lyase (EC 2.3.1.85, 2.3.1.86, 4.2.1.58), encoded by peg_70.
- R-3-hydroxypalmitoyl-acyl-carrierprotein- <-> (2E)-Hexadecenoyl-[acp] + H2O in the cytosol. (3R)-3-Hydroxypalmitoyl-[acyl-carrier-protein] hydro-lyase (EC 2.3.1.85, 2.3.1.86, 4.2.1.61), encoded by peg_70.
- (R)-3-Hydroxydecanoyl-[acyl-carrier protein] <-> H2O + (2E)-Decenoyl-[acp] in the cytosol. (3R)-3-Hydroxybutanoyl-[acyl-carrier-protein] hydro-lyase (EC 2.3.1.85, 2.3.1.86, 4.2.1.58), encoded by peg_70.
- (R)-3-Hydroxyoctanoyl-[acyl-carrier protein] <-> H2O + (2E)-Octenoyl-[acp] in the cytosol. (3R)-3-Hydroxybutanoyl-[acyl-carrier-protein] hydro-lyase (EC 2.3.1.85, 2.3.1.86, 4.2.1.58), encoded by peg_70.
- D-3-Hydroxyhexanoyl-[acp] <-> H2O + (2E)-Hexenoyl-[acp] in the cytosol. (3R)-3-Hydroxybutanoyl-[acyl-carrier-protein] hydro-lyase (EC 2.3.1.85, 2.3.1.86, 4.2.1.58), encoded by peg_70.
- HMA <-> (2E)-Tetradecenoyl-[acp] + H2O in the cytosol. (3R)-3-Hydroxypalmitoyl-[acyl-carrier-protein] hydro-lyase (EC 2.3.1.85, 2.3.1.86, 4.2.1.59), encoded by peg_70.

Subsystem: Fatty acid biosynthesis